One subsystem of Path2Models BMID000000142701, a genome-scale metabolic model of Listeria monocytogenes SLCC2376: 2 reactions and 2 genes.
The model assigns no subsystems; reactions are grouped by the KEGG pathway of their KEGG reaction, so a group may be only a fragment of its pathway. Arrows are two-way because the pipeline did not curate directions.

reaction | equation | compartment | EC | gene rule | PMID
L-tyrosine:2-oxoglutarate aminotransferase | 2-oxoglutarate + L-tyrosine zwitterion <=> 3-(4-hydroxyphenyl)pyruvate + L-glutamate | intracellular | 2.6.1.1, 2.6.1.5, 2.6.1.57, 2.6.1.9 | LMOSLCC2376_1859 or LMOSLCC2376_1887 | -
L-Tyrosine:oxygen oxidoreductase (deaminating) | H(+) + H2O + dioxygen + L-tyrosine zwitterion <=> H(+) + NH4(+) + 3-(4-hydroxyphenyl)pyruvate + hydrogen peroxide | intracellular | 1.4.3.2 | LMOSLCC2376_1859 or LMOSLCC2376_1887 | -

Subsystem: Isoquinoline alkaloid biosynthesis